Organism: Mus musculus
Category: Metabolic

## Steps
1. NADH + Dihydroxyacetone phosphate + Hydrogen Ion => NAD + Glycerol 3-phosphate; catalysed by Glycerol-3-phosphate dehydrogenase [NAD(+)], cytoplasmic (Gpd1)
2. Pentadecanoyl-CoA + Glycerol 3-phosphate => Coenzyme A + LPA(15:0/0:0); catalysed by Glycerol-3-phosphate acyltransferase 1, mitochondrial (Gpam)
3. Transport: LPA(15:0/0:0) [Mitochondrial Outer Membrane] => LPA(15:0/0:0) [Endoplasmic Reticulum Membrane]
4. Stearoyl-CoA + LPA(15:0/0:0) => Coenzyme A + PA(15:0/18:0); catalysed by 1-acyl-sn-glycerol-3-phosphate acyltransferase beta (Agpat2)
5. PA(15:0/18:0) + Water => DG(15:0/18:0/0:0) + Phosphate; catalysed by Phosphatidate phosphatase LPIN1 (Lpin1)
6. DG(15:0/18:0/0:0) + cis-Vaccenoyl-CoA => Coenzyme A + TG(15:0/18:0/18:1(11Z)); catalysed by Diacylglycerol O-acyltransferase 1 (Dgat1)

## Linked pathways
Glycolysis via Dihydroxyacetone phosphate

## Proteins
Diacylglycerol O-acyltransferase 1 (Dgat1, Q9Z2A7); Glycerol-3-phosphate acyltransferase 1, mitochondrial (Gpam, Q61586); Phosphatidate phosphatase LPIN1 (Lpin1, Q91ZP3); 1-acyl-sn-glycerol-3-phosphate acyltransferase beta (Agpat2, Q8K3K7); Glycerol-3-phosphate dehydrogenase [NAD(+)], cytoplasmic (Gpd1, P13707)

## Metabolites
Coenzyme A; DG(15:0/18:0/0:0); Dihydroxyacetone phosphate; Glycerol 3-phosphate; Hydrogen Ion; LPA(15:0/0:0); NAD; NADH; PA(15:0/18:0); Pentadecanoyl-CoA; Phosphate; Stearoyl-CoA; TG(15:0/18:0/18:1(11Z)); Water; cis-Vaccenoyl-CoA

## Description
A triglyceride (TG, triacylglycerol, TAG, or triacylglyceride) is an ester derived from glycerol and three fatty acids. Triglycerides are the main constituents of body fat in humans and other animals, as well as vegetable fat. They are also present in the blood to enable the bidirectional transference of adipose fat and blood glucose from the liver, and are a major component of human skin oils (Wikipedia). De novo biosynthesis of triglycerides is also known as the phosphatidic acid pathway, and it is mainly associated with the liver and adipose tissue. All membrane-localized enzymes are coloured dark green in the image. First, dihydroxyacetone phosphate (or glycerone phosphate) from glycolysis is used by the cytosolic enzyme glycerol-3-phosphate dehydrogenase [NAD(+)] to synthesize sn-glycerol 3-phosphate. Second, the mitochondrial outer membrane enzyme glycerol-3-phosphate acyltransferase esterifies an acyl-group to the sn-1 position of sn-glycerol 3-phosphate to form 1-acyl-sn-glycerol 3-phosphate (lysophosphatidic acid or LPA). The next three steps are localized to the endoplasmic reticulum membrane. The enzyme 1-acyl-sn-glycerol-3-phosphate acyltransferase converts LPA into phosphatidic acid (1,2-diacyl-sn-glycerol 3-phosphate) by esterifying an acyl-group to the sn-2 position of the glycerol backbone. Next, magnesium-dependent phosphatidate phosphatase catalyzes the conversion of phosphatidic acid into diacylglycerol. Last, the enzyme diacylglycerol O-acyltransferase synthesizes triacylglycerol from diacylglycerol and a fatty acyl-CoA.

Pathway: De Novo Triacylglycerol Biosynthesis TG(15:0/18:0/18:1(11Z)) (SMP0064823, PW065833)